Cardiolipin Biosynthesis CL(15:0/16:0/16:0/i-17:0) (SMP0204677)

Organism: Homo sapiens
Category: Metabolite Pathway / Metabolic

Summary
Cardiolipin (CL) is an important component of the inner mitochondrial membrane where it constitutes about 20% of the total lipid composition. It is essential for the optimal function of numerous enzymes that are involved in mitochondrial energy metabolism (Wikipedia). Cardiolipin biosynthesis occurs mainly in the mitochondria, but there also exists an alternative synthesis route for CDP-diacylglycerol that takes place in the endoplasmic reticulum. This second route may supplement this pathway. All membrane-localized enzymes are coloured dark green in the image. First, dihydroxyacetone phosphate (or glycerone phosphate) from glycolysis is used by the cytosolic enzyme glycerol-3-phosphate dehydrogenase [NAD(+)] to synthesize sn-glycerol 3-phosphate. Second, the mitochondrial outer membrane enzyme glycerol-3-phosphate acyltransferase esterifies an acyl-group to the sn-1 position of sn-glycerol 3-phosphate to form 1-acyl-sn-glycerol 3-phosphate (lysophosphatidic acid or LPA). Third, the enzyme 1-acyl-sn-glycerol-3-phosphate acyltransferase converts LPA into phosphatidic acid (PA or 1,2-diacyl-sn-glycerol 3-phosphate) by esterifying an acyl-group to the sn-2 position of the glycerol backbone. PA is then transferred to the inner mitochondrial membrane to continue cardiolipin synthesis. Fourth, magnesium-dependent phosphatidate cytidylyltransferase catalyzes the conversion of PA into CDP-diacylglycerol. Fifth, CDP-diacylglycerol--glycerol-3-phosphate 3-phosphatidyltransferase synthesizes phosphatidylglycerophosphate (PGP). Sixth, phosphatidylglycerophosphatase and protein-tyrosine phosphatase dephosphorylates PGP to form phosphatidylglycerol (PG). Last, cardiolipin synthase catalyzes the synthesis of cardiolipin by transferring a phosphatidyl group from a second CDP-diacylglycerol to PG. It requires a divalent metal cation cofactor.

Reactions among these elements
1. Dihydroxyacetone phosphate + NADH => Glycerol 3-phosphate + NAD; enzyme: Glycerol-3-phosphate dehydrogenase [NAD(+)], cytoplasmic (GPD1)
2. CDP-DG(15:0/16:0) + Glycerol 3-phosphate => PGP(15:0/16:0) + Cytidine monophosphate; enzyme: CDP-diacylglycerol--glycerol-3-phosphate 3-phosphatidyltransferase, mitochondrial
3. Pentadecanoyl-CoA + Glycerol 3-phosphate => Coenzyme A + LysoPA(15:0/0:0); enzyme: Glycerol-3-phosphate acyltransferase (GPAM), glycerol-3-phosphate acyltransferase

Proteins
Glycerol-3-phosphate dehydrogenase [NAD(+)], cytoplasmic (GPD1, P21695); 1-Acyl-sn-glycerol-3-phosphate acyltransferase epsilon (AGPAT5, Q9NUQ2); Phosphatidate cytidylyltransferase 2 (CDS2, O95674); CDP-diacylglycerol--glycerol-3-phosphate 3-phosphatidyltransferase, mitochondrial (PGS1, Q32NB8); Phosphatidylglycerophosphatase and protein-tyrosine phosphatase 1 (PTPMT1, Q8WUK0); Cardiolipin synthase (CRLS1, Q9UJA2); Glycerol-3-phosphate acyltransferase

Genes in the diagram
GPAM

Metabolites
CDP-DG(15:0/16:0); Coenzyme A; Cytidine monophosphate; Cytidine triphosphate; Dihydroxyacetone phosphate; Glycerol 3-phosphate; Hydrogen Ion; LysoPA(15:0/0:0); NAD; NADH; PA(15:0/16:0); Pentadecanoyl-CoA; PG(16:0/16:0); PGP(15:0/16:0); Phosphate; Pyrophosphate; Water

References
PMID 16678169, PMID 21173190, PMID 22409430, PMID 16460752, PMID 24549054, PMID 7772607, PMID 14702039, PMID 17974005